Glycerophospholipid metabolism in Burkholderia cenocepacia AU 1054 (part 1 of 2)
Subsystem of AGORA2 Burkholderia cenocepacia AU 1054, a genome-scale metabolic model of Burkholderia cenocepacia AU 1054, version 2.01. It holds 199 reactions and 87 genes.

1. 2-Acetyl-1-alkyl-sn-glycerol acetylhydrolase (AAGAH)
   1-Alkyl-2-acetyl-sn-glycerol + H2O <=> 1-Alkyl-sn-glycerol + Acetate + H+  (cytosol)
   Genes: BCEN_RS27485 or BCEN_RS22355

2. 2-Acyl-1-(1-alkenyl)-sn-glycero-3-phosphate hydrolase (AAGPH)
   2-Acyl-1-(1-Alkenyl)-Sn-Glycero-3-Phosphate + H2O <=> 1-Alkenyl-2-acylglycerol + 2 H+ + phosphate  (cytosol)
   Genes: WP_011544965.1

3. CDPcholine:1-alkenyl-2-acylglycerol cholinephosphotransferase (AAGCPT)
   1-Alkenyl-2-acylglycerol + CDPcholine <=> Choline plasmalogen + CMP + H+  (cytosol)
   Genes: WP_011545971.1

4. Acetyl-CoA:1-alkyl-sn-glycero-3-phosphate 2-O-acetyltransferase (AGPAT)
   1-alkyl-sn-glycerol 3-phosphate(1-) + Acetyl-CoA + H+ <=> 2-Acetyl-1-alkyl-sn-glycero-3-phosphate + CoA  (cytosol)
   Genes: BCEN_RS03500 or WP_011544987.1

5. 14-methyl-hexa-decanoyl-ACP[acyl-carrier-protein] transferase (AIHPDCOATA), EC 2.3.1.180
   14-methyl-hexa-decanoyl-ACP + CoA <=> acyl carrier protein + fa12coa,Anteiso-C17:0 CoA Anteisoheptadecanoyl-CoA  (cytosol)
   Genes: BCEN_RS03180 or BCEN_RS03935 or WP_011544936.1

6. 2-methylbutanoyl-CoA[acyl-carrier-protein] transferase (2MBCOATA), EC 2.3.1.180
   2-methylbutanoyl-CoA(4-) + acyl carrier protein <=> 2-methylbutanoyl-ACP,2-methylbutyryl-ACP + CoA  (cytosol)
   Genes: WP_011544936.1 or BCEN_RS03935 or BCEN_RS03180

7. 12-methyl-tetra-decanoyl-ACP[acyl-carrier-protein] transferase (AIPDCOATA), EC 2.3.1.180
   12-methyl-tetra-decanoyl-ACP + CoA <=> acyl carrier protein + fa4coa,Anteiso-C15:0 CoA Anteisopentadecanoyl-CoA  (cytosol)
   Genes: WP_011544936.1 or BCEN_RS03935 or BCEN_RS03180

8. 2-methylpropionyl-CoA[acyl-carrier-protein] transferase (IBCOATA), EC 2.3.1.180
   acyl carrier protein + isobutyryl-CoA(4-) <=> 2-methylpropionyl-ACP,isobutyryl-ACP + CoA  (cytosol)
   Genes: BCEN_RS03180 or BCEN_RS03935 or WP_011544936.1

9. 14-methyl-pentadecanoyl-ACP[acyl-carrier-protein] transferase (IHDCOATA), EC 2.3.1.180
   14-methyl-pentadecanoyl-ACP + CoA <=> acyl carrier protein + fa6coa,Iso-C16:0 CoA Isohexadecanoyl-CoA  (cytosol)
   Genes: WP_011544936.1 or BCEN_RS03935 or BCEN_RS03180

10. 15-methyl-hexa-decanoyl-ACP[acyl-carrier-protein] transferase (IHPDCOATA), EC 2.3.1.180
   15-methyl-hexa-decanoyl-ACP + CoA <=> acyl carrier protein + fa11coa, Iso-C17:0 CoA Isoheptadecanoyl-CoA  (cytosol)
   Genes: BCEN_RS03180 or BCEN_RS03935 or WP_011544936.1

11. 13-methyl-tetra-decanoyl-ACP[acyl-carrier-protein] transferase (IPDCOATA), EC 2.3.1.180
   13-methyl-tetra-decanoyl-ACP + CoA <=> acyl carrier protein + fa3coa,Iso-C15:0 CoA Isopentadecanoyl-CoA  (cytosol)
   Genes: BCEN_RS03180 or BCEN_RS03935 or WP_011544936.1

12. 12-methyl-tridecanoyl-ACP[acyl-carrier-protein] transferase (ITDCOATA), EC 2.3.1.180
   12-methyl-tridecanoyl-ACP + CoA <=> acyl carrier protein + fa1coa,Iso-C14:0 CoA Isotetradecanoyl-CoA  (cytosol)
   Genes: BCEN_RS03935 or WP_011544936.1 or BCEN_RS03180

13. 3-methylbutanoyl-CoA[acyl-carrier-protein] transferase (IVCOATA), EC 2.3.1.180
   acyl carrier protein + Isovaleryl-CoA <=> 3-methylbutanoyl-ACP,isovaleryl-ACP + CoA  (cytosol)
   Genes: BCEN_RS03180 or WP_011544936.1 or BCEN_RS03935

14. hexadecanoyl-ACP[acyl-carrier-protein] transferase (PMTCOATA), EC 2.3.1.180
   CoA + Palmitoyl-ACP (n-C16:0ACP) <=> acyl carrier protein + Palmitoyl-CoA (n-C16:0CoA)  (cytosol)
   Genes: BCEN_RS03935 or WP_011544936.1 or BCEN_RS03180

15. stearyl-ACP[acyl-carrier-protein] transferase (STCOATA), EC 2.3.1.180
   CoA + Octadecanoyl-ACP (n-C18:0ACP) <=> acyl carrier protein + Stearoyl-CoA (n-C18:0CoA)  (cytosol)
   Genes: BCEN_RS03180 or WP_011544936.1 or BCEN_RS03935

16. tetradecanoyl-ACP[acyl-carrier-protein] transferase (TDCOATA), EC 2.3.1.180
   CoA + Myristoyl-ACP (n-C14:0ACP) <=> acyl carrier protein + Tetradecanoyl-CoA (n-C14:0CoA)  (cytosol)
   Genes: WP_011544936.1 or BCEN_RS03935 or BCEN_RS03180

17. myristoyl-1-acylglycerol-3-phosphate O-acyltransferase (ACOAAGPAT140), EC 2.3.1.51
   1-tetradecanoyl-sn-glycerol 3-phosphate + Tetradecanoyl-CoA (n-C14:0CoA) => CoA + 1,2-ditetradecanoyl-sn-glycerol 3-phosphate  (cytosol)
   Genes: WP_011546167.1 or BCEN_RS04395 or BCEN_RS01895

18. CDP-diacylglycerol synthetase (n-C14:0) (DASYN140), EC 2.7.7.41
   CTP + H+ + 1,2-ditetradecanoyl-sn-glycerol 3-phosphate => CDP-1,2-ditetradecanoylglycerol + Diphosphate  (cytosol)
   Genes: BCEN_RS29965 or BCEN_RS04390 or WP_006478495.1 or WP_011545154.1

19. Phosphatidylglycerol synthase (n-C14:0) (PGSA140), EC 2.7.8.5
   CDP-1,2-ditetradecanoylglycerol + Glycerol 3-phosphate => CMP + H+ + Phosphatidylglycerophosphate (ditetradecanoyl, n-C14:0)  (cytosol)
   Genes: BCEN_RS21060 or BCEN_RS04400 or pgsA [WP_011544951.1] or BCEN_RS03290

20. phosphatidylglycerol phosphate phosphatase (n-C14:0) (PGPP140), EC 3.1.3.27
   H2O + Phosphatidylglycerophosphate (ditetradecanoyl, n-C14:0) => Phosphatidylglycerol (ditetradecanoyl, n-C14:0) + phosphate  (cytosol)
   Genes: BCEN_RS00720 or WP_011544552.1

21. myristoyl-cardiolipin synthase (CLPNS140), EC 2.7.8.-
   2 Phosphatidylglycerol (ditetradecanoyl, n-C14:0) <=> cardiolipin (tetratetradecanoyl, n-C14:0) + Glycerol  (cytosol)
   Genes: BCEN_RS22230 or BCEN_RS29865 or BCEN_RS10645 or BCEN_RS10505

22. palmitoyl-cardiolipin synthase (CLPNS160), EC 2.7.8.-
   2 Phosphatidylglycerol (dihexadecanoyl, n-C16:0) <=> cardiolipin (tetrahexadecanoyl, n-C16:0) + Glycerol  (cytosol)
   Genes: BCEN_RS10505 or BCEN_RS10645 or BCEN_RS22230 or BCEN_RS29865

23. stearoyl-cardiolipin synthase (CLPNS180), EC 2.7.8.-
   2 Phosphatidylglycerol (dioctadecanoyl, n-C18:0) <=> cardiolipin (tetraoctadecanoyl, n-C18:0) + Glycerol  (cytosol)
   Genes: BCEN_RS10505 or BCEN_RS10645 or BCEN_RS29865 or BCEN_RS22230

24. anteisopentadecanoyl-cardiolipin synthase (CLPNSAI15), EC 2.7.8.-
   2 Phosphatidylglycerol (12-methyl-tetradecanoyl, anteiso-C15) <=> cardiolipin (12-methyl-tetradecanoyl, anteiso-C15) + Glycerol  (cytosol)
   Genes: BCEN_RS10645 or BCEN_RS10505 or BCEN_RS29865 or BCEN_RS22230

25. anteisoheptadecanoyl-cardiolipin synthase (CLPNSAI17), EC 2.7.8.-
   2 Phosphatidylglycerol (14-methyl-hexadecanoyl, anteiso-C17) <=> cardiolipin (14-methyl-hexadecanoyl, anteiso-C17) + Glycerol  (cytosol)
   Genes: BCEN_RS29865 or BCEN_RS22230 or BCEN_RS10645 or BCEN_RS10505

26. isotetradecanoyl-cardiolipin synthase (CLPNSI14), EC 2.7.8.-
   2 Phosphatidylglycerol (12-methyltridecanoyl, iso-C14) <=> cardiolipin (12-methyl-tridecanoyl, iso-C14) + Glycerol  (cytosol)
   Genes: BCEN_RS10505 or BCEN_RS10645 or BCEN_RS22230 or BCEN_RS29865

27. isopentadecanoyl-cardiolipin synthase (CLPNSI15), EC 2.7.8.-
   2 Phosphatidylglycerol (13-methyltetradecanoyl, iso-C15) <=> cardiolipin (13-methyl-tetradecanoyl, iso-C15) + Glycerol  (cytosol)
   Genes: BCEN_RS10505 or BCEN_RS10645 or BCEN_RS29865 or BCEN_RS22230

28. isohexadecanoyl-cardiolipin synthase (CLPNSI16), EC 2.7.8.-
   2 Phosphatidylglycerol (14-methylpentadecanoyl, iso-C16) <=> cardiolipin (14-methyl-pentadecanoyl, iso-C16) + Glycerol  (cytosol)
   Genes: BCEN_RS10645 or BCEN_RS10505 or BCEN_RS22230 or BCEN_RS29865

29. isoheptadecanoyl-cardiolipin synthase (CLPNSI17), EC 2.7.8.-
   2 Phosphatidylglycerol (15-methyl-hexadecanoyl, iso-C17) <=> cardiolipin (15-methyl-hexadecanoyl, iso-C17) + Glycerol  (cytosol)
   Genes: BCEN_RS22230 or BCEN_RS29865 or BCEN_RS10645 or BCEN_RS10505

30. Glycerol Kinase (GLYK), EC 2.7.1.30
   ATP + Glycerol => ADP + Glycerol 3-phosphate + H+  (cytosol)
   Genes: BLS50_RS22320 [WP_006486164.1] or BCEN_RS23260 or BCEN_RS10290 or WP_011546147.1

31. glycerol-3-phosphate acyltransferase (C12:0) (G3PAT120), EC 2.3.1.15
   Dodecanoyl-ACP (n-C12:0ACP) + Glycerol 3-phosphate => 1-acyl-sn-glycerol 3-phosphate(2-) + acyl carrier protein  (cytosol)
   Genes: WP_011546049.1 or (BCEN_RS09680 and BCEN_RS03170)

32. 1-tetradecanoyl-sn-glycerol 3-phosphate O-acyltransferase (n-C12:0) (AGPAT120), EC 2.3.1.51
   1-acyl-sn-glycerol 3-phosphate(2-) + Dodecanoyl-ACP (n-C12:0ACP) => acyl carrier protein + 1,2-didodecanoyl-sn-glycerol 3-phosphate  (cytosol)
   Genes: BCEN_RS01895 or WP_011546167.1 or BCEN_RS04395

33. CDP-diacylglycerol synthetase (n-C12:0) (DASYN120), EC 2.7.7.41
   CTP + H+ + 1,2-didodecanoyl-sn-glycerol 3-phosphate => CDP-1,2-didodecanoylglycerol + Diphosphate  (cytosol)
   Genes: WP_006478495.1 or BCEN_RS04390 or BCEN_RS29965 or WP_011545154.1

34. Phosphatidylglycerol synthase (n-C12:0) (PGSA120), EC 2.7.8.5
   CDP-1,2-didodecanoylglycerol + Glycerol 3-phosphate => CMP + H+ + Phosphatidylglycerophosphate (didodecanoyl, n-C12:0)  (cytosol)
   Genes: BCEN_RS21060 or BCEN_RS04400 or pgsA [WP_011544951.1] or BCEN_RS03290

35. phosphatidylglycerol phosphate phosphatase (n-C14:0) (PGPP120), EC 3.1.3.27
   H2O + Phosphatidylglycerophosphate (didodecanoyl, n-C12:0) => Phosphatidylglycerol (didodecanoyl, n-C12:0) + phosphate  (cytosol)
   Genes: BCEN_RS00720 or WP_011544552.1

36. Phosphatidylserine syntase (n-C12:0) (PSSA120), EC 2.7.8.8
   CDP-1,2-didodecanoylglycerol + L-serine => CMP + H+ + phosphatidylserine (didodecanoyl, n-C12:0)  (cytosol)
   Genes: BCEN_RS08195 or pssA [WP_006478254.1]

37. Phosphatidylserine decarboxylase (n-C12:0) (PSD120), EC 4.1.1.65
   H+ + phosphatidylserine (didodecanoyl, n-C12:0) => CO2 + phosphatidylethanolamine (didodecanoyl, n-C12:0)  (cytosol)
   Genes: BCEN_RS06600 or WP_041489311.1 or BCEN_RS08200

38. Lysophospholipase L1 (2-acylglycerophosphotidate, n-C12:0) (LPLIPAL1A120), EC 3.1.1.5
   1-acyl-sn-glycerol 3-phosphate(2-) + H2O => laurate + Glycerol 3-phosphate + H+  (cytosol)
   Genes: BCEN_RS02860

39. glycerol-3-phosphate acyltransferase (C14:0) (G3PAT140), EC 2.3.1.15
   Glycerol 3-phosphate + Myristoyl-ACP (n-C14:0ACP) => 1-tetradecanoyl-sn-glycerol 3-phosphate + acyl carrier protein  (cytosol)
   Genes: WP_011546049.1 or (BCEN_RS09680 and BCEN_RS03170)

40. 1-tetradecanoyl-sn-glycerol 3-phosphate O-acyltransferase (n-C14:0) (AGPAT140), EC 2.3.1.51
   1-tetradecanoyl-sn-glycerol 3-phosphate + Myristoyl-ACP (n-C14:0ACP) => acyl carrier protein + 1,2-ditetradecanoyl-sn-glycerol 3-phosphate  (cytosol)
   Genes: BCEN_RS01895 or WP_011546167.1 or BCEN_RS04395

41. Lysophospholipase L1 (2-acylglycerophosphotidate, n-C14:0) (LPLIPAL1A140), EC 3.1.1.5
   1-tetradecanoyl-sn-glycerol 3-phosphate + H2O => Glycerol 3-phosphate + H+ + tetradecanoate (n-C14:0)  (cytosol)
   Genes: BCEN_RS02860

42. glycerol-3-phosphate acyltransferase (C14:1) (G3PAT141), EC 2.3.1.15
   Glycerol 3-phosphate + cis-tetradec-7-enoyl-[acyl-carrier protein] (n-C14:1) => 1-tetradec-7-enoyl-sn-glycerol 3-phosphate + acyl carrier protein  (cytosol)
   Genes: WP_011546049.1 or (BCEN_RS03170 and BCEN_RS09680)

43. 1-tetradec-7-enoyl-sn-glycerol 3-phosphate O-acyltransferase (n-C14:1) (AGPAT141), EC 2.3.1.51
   1-tetradec-7-enoyl-sn-glycerol 3-phosphate + cis-tetradec-7-enoyl-[acyl-carrier protein] (n-C14:1) => acyl carrier protein + 1,2-ditetradec-7-enoyl-sn-glycerol 3-phosphate  (cytosol)
   Genes: BCEN_RS04395 or WP_011546167.1 or BCEN_RS01895

44. CDP-diacylglycerol synthetase (n-C14:1) (DASYN141), EC 2.7.7.41
   CTP + H+ + 1,2-ditetradec-7-enoyl-sn-glycerol 3-phosphate => CDP-1,2-ditetradec-7-enoylglycerol + Diphosphate  (cytosol)
   Genes: BCEN_RS04390 or BCEN_RS29965 or WP_006478495.1 or WP_011545154.1

45. Phosphatidylglycerol synthase (n-C14:1) (PGSA141), EC 2.7.8.5
   CDP-1,2-ditetradec-7-enoylglycerol + Glycerol 3-phosphate => CMP + H+ + Phosphatidylglycerophosphate (ditetradec-7-enoyl, n-C14:1)  (cytosol)
   Genes: pgsA [WP_011544951.1] or BCEN_RS03290 or BCEN_RS04400 or BCEN_RS21060

46. phosphatidylglycerol phosphate phosphatase (n-C14:1) (PGPP141), EC 3.1.3.27
   H2O + Phosphatidylglycerophosphate (ditetradec-7-enoyl, n-C14:1) => Phosphatidylglycerol (ditetradec-7-enoyl, n-C14:1) + phosphate  (cytosol)
   Genes: WP_011544552.1 or BCEN_RS00720

47. Phosphatidylserine syntase (n-C14:1) (PSSA141), EC 2.7.8.8
   CDP-1,2-ditetradec-7-enoylglycerol + L-serine => CMP + H+ + phosphatidylserine (ditetradec-7-enoyl, n-C14:1)  (cytosol)
   Genes: BCEN_RS08195 or pssA [WP_006478254.1]

48. Phosphatidylserine decarboxylase (n-C14:1) (PSD141), EC 4.1.1.65
   H+ + phosphatidylserine (ditetradec-7-enoyl, n-C14:1) => CO2 + phosphatidylethanolamine (ditetradec-7-enoyl, n-C14:1)  (cytosol)
   Genes: BCEN_RS08200 or WP_041489311.1 or BCEN_RS06600

49. Lysophospholipase L1 (2-acylglycerophosphotidate, n-C14:1) (LPLIPAL1A141), EC 3.1.1.5
   1-tetradec-7-enoyl-sn-glycerol 3-phosphate + H2O => Glycerol 3-phosphate + H+ + tetradecenoate (n-C14:1)  (cytosol)
   Genes: BCEN_RS02860

50. glycerol-3-phosphate acyltransferase (C16:0) (G3PAT160), EC 2.3.1.15
   Glycerol 3-phosphate + Palmitoyl-ACP (n-C16:0ACP) => 1-hexadecanoyl-sn-glycerol 3-phosphate + acyl carrier protein  (cytosol)
   Genes: WP_011546049.1 or (BCEN_RS03170 and BCEN_RS09680)

51. palmitoyl-1-acylglycerol-3-phosphate O-acyltransferase (ACOAAGPAT160), EC 2.3.1.51
   1-hexadecanoyl-sn-glycerol 3-phosphate + Palmitoyl-CoA (n-C16:0CoA) => CoA + 1,2-dihexadecanoyl-sn-glycerol 3-phosphate  (cytosol)
   Genes: BCEN_RS04395 or WP_011546167.1 or BCEN_RS01895

52. CDP-diacylglycerol synthetase (n-C16:0) (DASYN160), EC 2.7.7.41
   CTP + H+ + 1,2-dihexadecanoyl-sn-glycerol 3-phosphate => CDP-1,2-dihexadecanoylglycerol + Diphosphate  (cytosol)
   Genes: WP_011545154.1 or WP_006478495.1 or BCEN_RS29965 or BCEN_RS04390

53. Phosphatidylglycerol synthase (n-C16:0) (PGSA160), EC 2.7.8.5
   CDP-1,2-dihexadecanoylglycerol + Glycerol 3-phosphate => CMP + H+ + Phosphatidylglycerophosphate (dihexadecanoyl, n-C16:0)  (cytosol)
   Genes: pgsA [WP_011544951.1] or BCEN_RS03290 or BCEN_RS04400 or BCEN_RS21060

54. phosphatidylglycerol phosphate phosphatase (n-C16:0) (PGPP160), EC 3.1.3.27
   H2O + Phosphatidylglycerophosphate (dihexadecanoyl, n-C16:0) => Phosphatidylglycerol (dihexadecanoyl, n-C16:0) + phosphate  (cytosol)
   Genes: WP_011544552.1 or BCEN_RS00720

55. Phosphatidylserine syntase (n-C16:0) (PSSA160), EC 2.7.8.8
   CDP-1,2-dihexadecanoylglycerol + L-serine => CMP + H+ + phosphatidylserine (dihexadecanoyl, n-C16:0)  (cytosol)
   Genes: BCEN_RS08195 or pssA [WP_006478254.1]

56. Phosphatidylserine decarboxylase (n-C16:0) (PSD160), EC 4.1.1.65
   H+ + phosphatidylserine (dihexadecanoyl, n-C16:0) => CO2 + phosphatidylethanolamine (dihexadecanoyl, n-C16:0)  (cytosol)
   Genes: WP_041489311.1 or BCEN_RS08200 or BCEN_RS06600

57. 1-hexadecanoyl-sn-glycerol 3-phosphate O-acyltransferase (n-C16:0) (AGPAT160), EC 2.3.1.51
   1-hexadecanoyl-sn-glycerol 3-phosphate + Palmitoyl-ACP (n-C16:0ACP) => acyl carrier protein + 1,2-dihexadecanoyl-sn-glycerol 3-phosphate  (cytosol)
   Genes: BCEN_RS04395 or WP_011546167.1 or BCEN_RS01895

58. Lysophospholipase L1 (2-acylglycerophosphotidate, n-C16:0) (LPLIPAL1A160), EC 3.1.1.5
   1-hexadecanoyl-sn-glycerol 3-phosphate + H2O => Glycerol 3-phosphate + H+ + Hexadecanoate (n-C16:0)  (cytosol)
   Genes: BCEN_RS02860

59. glycerol-3-phosphate acyltransferase (C16:1) (G3PAT161), EC 2.3.1.15
   Glycerol 3-phosphate + cis-hexadec-9-enoyl-[acyl-carrier protein] (n-C16:1) => 1-hexadec-9-enoyl-sn-glycerol 3-phosphate + acyl carrier protein  (cytosol)
   Genes: WP_011546049.1 or (BCEN_RS03170 and BCEN_RS09680)

60. 1-hexadec-7-enoyl-sn-glycerol 3-phosphate O-acyltransferase (n-C16:1) (AGPAT161), EC 2.3.1.51
   1-hexadec-9-enoyl-sn-glycerol 3-phosphate + cis-hexadec-9-enoyl-[acyl-carrier protein] (n-C16:1) => acyl carrier protein + 1,2-dihexadec-9-enoyl-sn-glycerol 3-phosphate  (cytosol)
   Genes: BCEN_RS01895 or BCEN_RS04395 or WP_011546167.1

61. CDP-diacylglycerol synthetase (n-C16:1) (DASYN161), EC 2.7.7.41
   CTP + H+ + 1,2-dihexadec-9-enoyl-sn-glycerol 3-phosphate => CDP-1,2-dihexadec-9-enoylglycerol + Diphosphate  (cytosol)
   Genes: WP_011545154.1 or BCEN_RS29965 or BCEN_RS04390 or WP_006478495.1

62. Phosphatidylglycerol synthase (n-C16:1) (PGSA161), EC 2.7.8.5
   CDP-1,2-dihexadec-9-enoylglycerol + Glycerol 3-phosphate => CMP + H+ + Phosphatidylglycerophosphate (dihexadec-9-enoyl, n-C16:1)  (cytosol)
   Genes: BCEN_RS03290 or pgsA [WP_011544951.1] or BCEN_RS21060 or BCEN_RS04400

63. phosphatidylglycerol phosphate phosphatase (n-C16:1) (PGPP161), EC 3.1.3.27
   H2O + Phosphatidylglycerophosphate (dihexadec-9-enoyl, n-C16:1) => Phosphatidylglycerol (dihexadec-9-enoyl, n-C16:1) + phosphate  (cytosol)
   Genes: WP_011544552.1 or BCEN_RS00720

64. Phosphatidylserine syntase (n-C16:1) (PSSA161), EC 2.7.8.8
   CDP-1,2-dihexadec-9-enoylglycerol + L-serine => CMP + H+ + phosphatidylserine (dihexadec-9-enoyl, n-C16:1)  (cytosol)
   Genes: pssA [WP_006478254.1] or BCEN_RS08195

65. Phosphatidylserine decarboxylase (n-C16:1) (PSD161), EC 4.1.1.65
   H+ + phosphatidylserine (dihexadec-9-enoyl, n-C16:1) => CO2 + phosphatidylethanolamine (dihexadec-9enoyl, n-C16:1)  (cytosol)
   Genes: BCEN_RS06600 or BCEN_RS08200 or WP_041489311.1

66. Lysophospholipase L1 (2-acylglycerophosphotidate, n-C16:1) (LPLIPAL1A161), EC 3.1.1.5
   1-hexadec-9-enoyl-sn-glycerol 3-phosphate + H2O => Glycerol 3-phosphate + H+ + Hexadecenoate (n-C16:1)  (cytosol)
   Genes: BCEN_RS02860

67. glycerol-3-phosphate acyltransferase (C18:0) (G3PAT180), EC 2.3.1.15
   Glycerol 3-phosphate + Octadecanoyl-ACP (n-C18:0ACP) => 1-octadecanoyl-sn-glycerol 3-phosphate + acyl carrier protein  (cytosol)
   Genes: WP_011546049.1 or (BCEN_RS09680 and BCEN_RS03170)

68. stearoyl-1-acylglycerol-3-phosphate O-acyltransferase (ACOAAGPAT180), EC 2.3.1.51
   1-octadecanoyl-sn-glycerol 3-phosphate + Stearoyl-CoA (n-C18:0CoA) => CoA + 1,2-dioctadecanoyl-sn-glycerol 3-phosphate  (cytosol)
   Genes: BCEN_RS01895 or WP_011546167.1 or BCEN_RS04395

69. CDP-diacylglycerol synthetase (n-C18:0) (DASYN180), EC 2.7.7.41
   CTP + H+ + 1,2-dioctadecanoyl-sn-glycerol 3-phosphate => CDP-1,2-dioctadecanoylglycerol + Diphosphate  (cytosol)
   Genes: WP_011545154.1 or BCEN_RS29965 or BCEN_RS04390 or WP_006478495.1

70. Phosphatidylglycerol synthase (n-C18:0) (PGSA180), EC 2.7.8.5
   CDP-1,2-dioctadecanoylglycerol + Glycerol 3-phosphate => CMP + H+ + Phosphatidylglycerophosphate (dioctadecanoyl, n-C18:0)  (cytosol)
   Genes: BCEN_RS04400 or BCEN_RS21060 or pgsA [WP_011544951.1] or BCEN_RS03290

71. phosphatidylglycerol phosphate phosphatase (n-C18:0) (PGPP180), EC 3.1.3.27
   H2O + Phosphatidylglycerophosphate (dioctadecanoyl, n-C18:0) => Phosphatidylglycerol (dioctadecanoyl, n-C18:0) + phosphate  (cytosol)
   Genes: WP_011544552.1 or BCEN_RS00720

72. Phosphatidylserine syntase (n-C18:0) (PSSA180), EC 2.7.8.8
   CDP-1,2-dioctadecanoylglycerol + L-serine => CMP + H+ + phosphatidylserine (dioctadecanoyl, n-C18:0)  (cytosol)
   Genes: BCEN_RS08195 or pssA [WP_006478254.1]

73. Phosphatidylserine decarboxylase (n-C18:0) (PSD180), EC 4.1.1.65
   H+ + phosphatidylserine (dioctadecanoyl, n-C18:0) => CO2 + phosphatidylethanolamine (dioctadecanoyl, n-C18:0)  (cytosol)
   Genes: WP_041489311.1 or BCEN_RS08200 or BCEN_RS06600

74. 1-octadecanoyl-sn-glycerol 3-phosphate O-acyltransferase (n-C18:0) (AGPAT180), EC 2.3.1.51
   1-octadecanoyl-sn-glycerol 3-phosphate + Octadecanoyl-ACP (n-C18:0ACP) => acyl carrier protein + 1,2-dioctadecanoyl-sn-glycerol 3-phosphate  (cytosol)
   Genes: BCEN_RS01895 or BCEN_RS04395 or WP_011546167.1

75. Lysophospholipase L1 (2-acylglycerophosphotidate, n-C18:0) (LPLIPAL1A180), EC 3.1.1.5
   1-octadecanoyl-sn-glycerol 3-phosphate + H2O => Glycerol 3-phosphate + H+ + octadecanoate (n-C18:0)  (cytosol)
   Genes: BCEN_RS02860

76. glycerol-3-phosphate acyltransferase (C18:1) (G3PAT181), EC 2.3.1.15
   Glycerol 3-phosphate + cis-octadec-11-enoyl-[acyl-carrier protein] (n-C18:1) => 1-octadec-11-enoyl-sn-glycerol 3-phosphate + acyl carrier protein  (cytosol)
   Genes: WP_011546049.1 or (BCEN_RS09680 and BCEN_RS03170)

77. 1-octadec-7-enoyl-sn-glycerol 3-phosphate O-acyltransferase (n-C18:1) (AGPAT181), EC 2.3.1.51
   1-octadec-11-enoyl-sn-glycerol 3-phosphate + cis-octadec-11-enoyl-[acyl-carrier protein] (n-C18:1) => acyl carrier protein + 1,2-dioctadec-11-enoyl-sn-glycerol 3-phosphate  (cytosol)
   Genes: WP_011546167.1 or BCEN_RS04395 or BCEN_RS01895

78. CDP-diacylglycerol synthetase (n-C18:1) (DASYN181), EC 2.7.7.41
   CTP + H+ + 1,2-dioctadec-11-enoyl-sn-glycerol 3-phosphate => CDP-1,2-dioctadec-11-enoylglycerol + Diphosphate  (cytosol)
   Genes: WP_011545154.1 or BCEN_RS04390 or BCEN_RS29965 or WP_006478495.1

79. Phosphatidylglycerol synthase (n-C18:1) (PGSA181), EC 2.7.8.5
   CDP-1,2-dioctadec-11-enoylglycerol + Glycerol 3-phosphate => CMP + H+ + Phosphatidylglycerophosphate (dioctadec-11-enoyl, n-C18:1)  (cytosol)
   Genes: BCEN_RS04400 or BCEN_RS21060 or pgsA [WP_011544951.1] or BCEN_RS03290

80. phosphatidylglycerol phosphate phosphatase (n-C18:1) (PGPP181), EC 3.1.3.27
   H2O + Phosphatidylglycerophosphate (dioctadec-11-enoyl, n-C18:1) => Phosphatidylglycerol (dioctadec-11-enoyl, n-C18:1) + phosphate  (cytosol)
   Genes: WP_011544552.1 or BCEN_RS00720

81. Phosphatidylserine syntase (n-C18:1) (PSSA181), EC 2.7.8.8
   CDP-1,2-dioctadec-11-enoylglycerol + L-serine => CMP + H+ + phosphatidylserine (dioctadec-11-enoyl, n-C18:1)  (cytosol)
   Genes: BCEN_RS08195 or pssA [WP_006478254.1]

82. Phosphatidylserine decarboxylase (n-C18:1) (PSD181), EC 4.1.1.65
   H+ + phosphatidylserine (dioctadec-11-enoyl, n-C18:1) => CO2 + phosphatidylethanolamine (dioctadec-11-enoyl, n-C18:1)  (cytosol)
   Genes: WP_041489311.1 or BCEN_RS08200 or BCEN_RS06600

83. Lysophospholipase L1 (2-acylglycerophosphotidate, n-C18:1) (LPLIPAL1A181), EC 3.1.1.5
   1-octadec-11-enoyl-sn-glycerol 3-phosphate + H2O => Glycerol 3-phosphate + H+ + octadecenoate (n-C18:1)  (cytosol)
   Genes: BCEN_RS02860

84. anteisopentadecanoyl-glycerol-3-phosphate O-acyltransferase (G3PATAI15), EC 2.3.1.15
   fa4coa,Anteiso-C15:0 CoA Anteisopentadecanoyl-CoA + Glycerol 3-phosphate + H+ => 1-anteisopentadecanoyl-sn-glycerol 3-phosphate (12-methyl-tetradecanoyl, anteiso-C15) + CoA  (cytosol)
   Genes: WP_011546049.1 or (BCEN_RS09680 and BCEN_RS03170)

85. anteisopentadecanoyl-1-acylglycerol-3-phosphate O-acyltransferase (ACOAAGPATAI15), EC 2.3.1.51
   1-anteisopentadecanoyl-sn-glycerol 3-phosphate (12-methyl-tetradecanoyl, anteiso-C15) + fa4coa,Anteiso-C15:0 CoA Anteisopentadecanoyl-CoA => CoA + H+ + 1,2-dianteisopentadecanoyl-sn-glycerol 3-phosphate (12-methyl-tetradecanoyl, anteiso-C15)  (cytosol)
   Genes: WP_011546167.1 or BCEN_RS04395 or BCEN_RS01895

86. anteisopentadecanoyl-phosphatidate cytidylyltransferase (DASYNAI15), EC 2.7.7.41
   CTP + H+ + 1,2-dianteisopentadecanoyl-sn-glycerol 3-phosphate (12-methyl-tetradecanoyl, anteiso-C15) => CDP-1,2-dianteisopentadecanoylglycerol (12-methyl-tetradecanoyl, anteiso-C15) + Diphosphate  (cytosol)
   Genes: WP_006478495.1 or BCEN_RS04390 or BCEN_RS29965 or WP_011545154.1

87. anteisopentadecanoyl-CDPdiacylglycerolsn-glycerol-3-phosphate 3-phosphatidyltransferase (PGSAAI15), EC 2.7.8.5
   CDP-1,2-dianteisopentadecanoylglycerol (12-methyl-tetradecanoyl, anteiso-C15) + Glycerol 3-phosphate => CMP + H+ + Phosphatidylglycerophosphate (12-methyl-tetradecanoyl, anteiso-C15)  (cytosol)
   Genes: BCEN_RS04400 or BCEN_RS21060 or BCEN_RS03290 or pgsA [WP_011544951.1]

88. anteisopentadecanoyl-Phosphatidylglycerophosphate phosphohydrolase (PGPPAI15), EC 3.1.3.27
   H2O + Phosphatidylglycerophosphate (12-methyl-tetradecanoyl, anteiso-C15) => Phosphatidylglycerol (12-methyl-tetradecanoyl, anteiso-C15) + phosphate  (cytosol)
   Genes: BCEN_RS00720 or WP_011544552.1

89. anteisopentadecanoyl-CDPdiacylglycerol-serine O-phosphatidyltransferase (PSSAAI15), EC 2.7.8.8
   CDP-1,2-dianteisopentadecanoylglycerol (12-methyl-tetradecanoyl, anteiso-C15) + L-serine => CMP + H+ + Phosphatidylserine (12-methyl-tetradecanoyl, anteiso-C15)  (cytosol)
   Genes: BCEN_RS08195 or pssA [WP_006478254.1]

90. anteisopentadecanoyl-phosphatidylserine decarboxylase (PSDAI15), EC 4.1.1.65
   H+ + Phosphatidylserine (12-methyl-tetradecanoyl, anteiso-C15) => CO2 + Phosphatidylethanolamine (12-methyl-tetradecanoyl, anteiso-C15)  (cytosol)
   Genes: BCEN_RS06600 or WP_041489311.1 or BCEN_RS08200

91. anteisoheptadecanoyl-glycerol-3-phosphate O-acyltransferase (G3PATAI17), EC 2.3.1.15
   fa12coa,Anteiso-C17:0 CoA Anteisoheptadecanoyl-CoA + Glycerol 3-phosphate => 1-anteisoheptadecanoyl-sn-glycerol 3-phosphate (14-methyl-hexadecanoyl, anteiso-C17) + CoA  (cytosol)
   Genes: WP_011546049.1 or (BCEN_RS09680 and BCEN_RS03170)

92. anteisoheptadecanoyl-1-acylglycerol-3-phosphate O-acyltransferase (ACOAAGPATAI17), EC 2.3.1.51
   1-anteisoheptadecanoyl-sn-glycerol 3-phosphate (14-methyl-hexadecanoyl, anteiso-C17) + fa12coa,Anteiso-C17:0 CoA Anteisoheptadecanoyl-CoA => CoA + 1,2-dianteisoheptadecanoyl-sn-glycerol 3-phosphate (14-methyl-hexadecanoyl, anteiso-C17)  (cytosol)
   Genes: WP_011546167.1 or BCEN_RS04395 or BCEN_RS01895

93. anteisoheptadecanoyl-phosphatidate cytidylyltransferase (DASYNAI17), EC 2.7.7.41
   CTP + H+ + 1,2-dianteisoheptadecanoyl-sn-glycerol 3-phosphate (14-methyl-hexadecanoyl, anteiso-C17) => CDP-1,2-dianteisoheptadecanoylglycerol (14-methyl-hexadecanoyl, anteiso-C17) + Diphosphate  (cytosol)
   Genes: WP_011545154.1 or BCEN_RS29965 or BCEN_RS04390 or WP_006478495.1

94. anteisoheptadecanoyl-CDPdiacylglycerolsn-glycerol-3-phosphate 3-phosphatidyltransferase (PGSAAI17), EC 2.7.8.5
   CDP-1,2-dianteisoheptadecanoylglycerol (14-methyl-hexadecanoyl, anteiso-C17) + Glycerol 3-phosphate => CMP + H+ + Phosphatidylglycerophosphate (14-methyl-hexadecanoyl, anteiso-C17)  (cytosol)
   Genes: pgsA [WP_011544951.1] or BCEN_RS03290 or BCEN_RS21060 or BCEN_RS04400

95. anteisoheptadecanoyl-Phosphatidylglycerophosphate phosphohydrolase (PGPPAI17), EC 3.1.3.27
   H2O + Phosphatidylglycerophosphate (14-methyl-hexadecanoyl, anteiso-C17) => Phosphatidylglycerol (14-methyl-hexadecanoyl, anteiso-C17) + phosphate  (cytosol)
   Genes: WP_011544552.1 or BCEN_RS00720

96. anteisoheptadecanoyl-CDPdiacylglycerol-serine O-phosphatidyltransferase (PSSAAI17), EC 2.7.8.8
   CDP-1,2-dianteisoheptadecanoylglycerol (14-methyl-hexadecanoyl, anteiso-C17) + L-serine => CMP + H+ + Phosphatidylserine (14-methyl-hexadecanoyl, anteiso-C17)  (cytosol)
   Genes: BCEN_RS08195 or pssA [WP_006478254.1]

97. anteisoheptadecanoyl-phosphatidylserine decarboxylase (PSDAI17), EC 4.1.1.65
   H+ + Phosphatidylserine (14-methyl-hexadecanoyl, anteiso-C17) => CO2 + Phosphatidylethanolamine (14-methyl-hexadecanoyl, anteiso-C17)  (cytosol)
   Genes: BCEN_RS08200 or WP_041489311.1 or BCEN_RS06600

98. isotetradecanoyl-glycerol-3-phosphate O-acyltransferase (G3PATI14), EC 2.3.1.15
   Glycerol 3-phosphate + H+ + fa1coa,Iso-C14:0 CoA Isotetradecanoyl-CoA => 1-isotetradecanoyl-sn-glycerol 3-phosphate (12-methyl-tridecanoyl, iso-C14) + CoA  (cytosol)
   Genes: WP_011546049.1 or (BCEN_RS03170 and BCEN_RS09680)